Pathway: Carbon fixation pathways in prokaryotes - Paenibacillus sp. FSL H7-0357
KEGG pathway paeh00720
Organism: Paenibacillus sp. FSL H7-0357 (Prokaryotes > Bacteria > Bacilli > Paenibacillus)
Projected from a reference pathway through KEGG orthologs, so not all of it need apply to this organism.
Class: Metabolism > Energy metabolism

Carbon fixation is an important pathway for autotrophs living in various environments. Plants and cyanobacteria fix CO2 as organic compounds using solar energy mainly by the reductive pentose phosphate cycle (also called Calvin cycle, Calvin-Benson cycle, or Calvin-Benson-Bassham cycle). There are, at least, five additional carbon fixation pathways known to exist in autotrophic bacteria and archaea, which differ in reducing compounds, energy source, and oxygen sensitivity of enzymes. (i) The reductive citric acid cycle (Arnon-Buchanan cycle) is found in microaerophiles and anaerobes, such as green sulfur bacteria. In one complete turn of this cycle, four molecules of CO2 are fixed by the enzymes that are sensitive to oxygen, resulting in the production of one molecule of oxaloacetate, which is itself an intermediate of the cycle. (ii) The reductive acetyl-CoA pathway (Wood-Ljungdahl pathway) is found in strictly anaerobic bacteria and archaea (Proteobacteria, Planctomycetes, Spirochaetes, and Euryarchaeota), some of which are methane-forming. A bifunctional enzyme, carbon monoxide dehydrogenase/acetyl-CoA synthase, catalyzes the reactions from CO2 to CO and from CO2 to a methyl group, and then to generate acetyl-CoA. (iii) The 3-hydroxypropionate bicycle is found in some green non-sulphur bacteria of the family Chloroflexaceae. In one complete turn of this bicycle, three molecules of bicarbonate are converted into one molecule of pyruvate. In addition, this bicycle provides the secondary benefit of useful intermediates for biosynthesis: acetyl-CoA, glyoxylate, and succinyl-CoA. (iv) The hydroxypropionate-hydroxybutyrate cycle is found in aerobic Crenarchaeota, Acidianus, Metallosphaera, and Sulfolobales. Some of the intermediates and the carboxylation reactions are the same as in the 3-hydroxypropionate bicycle. One complete turn of this cycle generates two molecules of acetyl-CoA, one of which is reutilized in the the cycle and the other is removed for cell material biosynthesis. (v) The dicarboxylate-hydroxybutyrate cycle was named after its intermediates: succinate (a kind of dicarboxylate) and hydroxybutyrate. This cycle has been found only in Ignicoccus hospitals, a strictly anaerobic hyperthermophilic archaea. Recent genome study suggests that this cycle may exist in Desulfurococcales (to which Ignicoccus belongs) and Thermoproteales (a taxon close to the origin of archaea). The first half of the cycle, from acetyl-CoA to succinate-CoA, corresponds to the reductive citric acid cycle and the latter half of the cycle, from succinate-CoA to two molecules of acetyl-CoA, corresponds to the hydroxypropionate-hydroxybutyrate cycle.

## Phosphate acetyltransferase-acetate kinase pathway, acetyl-CoA => acetate (module M00579, complete in this genome)
1. Acetyl-CoA <=> Acetyl phosphate. Acetyl-CoA + Orthophosphate <=> CoA + Acetyl phosphate (R00230, EC 2.3.1.8). Catalysed by putative phosphotransacetylase: H70357_21110.
2. Acetyl phosphate <=> Acetate. ATP + Acetate <=> ADP + Acetyl phosphate (R00315, EC 2.7.2.1). Catalysed by acetate kinase: H70357_23410.

## Reductive citrate cycle (Arnon-Buchanan cycle) (module M00173, partly present)
1. Acetyl-CoA => Pyruvate. 2 Reduced ferredoxin + Acetyl-CoA + CO2 + 2 H+ <=> 2 Oxidized ferredoxin + Pyruvate + CoA (R01196, EC 1.2.7.1). Catalysed by pyruvate ferredoxin oxidoreductase alpha subunit: H70357_20695; pyruvate ferredoxin oxidoreductase gamma subunit: H70357_20700.
2. Pyruvate => Phosphoenolpyruvate. Reaction R00199 or R00206. No gene is listed for this step.
3. Phosphoenolpyruvate => Oxaloacetate. Orthophosphate + Oxaloacetate <=> H2O + Phosphoenolpyruvate + CO2 (R00345, EC 4.1.1.31). Catalysed by phosphoenolpyruvate carboxylase: H70357_31495.
4. Oxaloacetate => (S)-Malate. (S)-Malate + NAD+ <=> Oxaloacetate + NADH + H+ (R00342, EC 1.1.1.37). Catalysed by malate dehydrogenase: H70357_11235.
5. (S)-Malate <=> Fumarate. (S)-Malate <=> Fumarate + H2O (R01082, EC 4.2.1.2). Catalysed by fumarate hydratase, class I: H70357_11280.
6. Fumarate <=> Succinate. Quinone + Succinate <=> Hydroquinone + Fumarate (R02164, EC 1.3.5.1). Catalysed by succinate dehydrogenase flavoprotein subunit: sdhA (H70357_28915); succinate dehydrogenase iron-sulfur subunit: sdhB (H70357_28910); succinate dehydrogenase cytochrome b subunit: H70357_28920.
7. Succinate => Succinyl-CoA. ATP + Succinate + CoA <=> ADP + Orthophosphate + Succinyl-CoA (R00405, EC 6.2.1.5). Catalysed by succinyl-CoA synthetase alpha subunit: H70357_21590; succinyl-CoA synthetase beta subunit: sucC (H70357_21595).
8. Succinyl-CoA => 2-Oxoglutarate. Reaction R01197. No gene is listed for this step.
9. 2-Oxoglutarate => Isocitrate. Isocitrate + NADP+ <=> 2-Oxoglutarate + CO2 + NADPH + H+ (R00267, EC 1.1.1.42). Catalysed by isocitrate dehydrogenase: H70357_11230.
10. Isocitrate => cis-Aconitate. Isocitrate <=> cis-Aconitate + H2O (R01900, EC 4.2.1.3). Catalysed by aconitate hydratase A / 2-methylisocitrate dehydratase: H70357_03070.
11. cis-Aconitate => Citrate. Citrate <=> cis-Aconitate + H2O (R01325, EC 4.2.1.3). Catalysed by aconitate hydratase A / 2-methylisocitrate dehydratase: H70357_03070.
12. Citrate => (3S)-Citryl-CoA. Reaction R01322. No gene is listed for this step.
13. (3S)-Citryl-CoA => Oxaloacetate + Acetyl-CoA. Reaction R00354. No gene is listed for this step.

## Further reactions
- Acetyl-CoA => Malonyl-CoA. ATP + Acetyl-CoA + HCO3- <=> ADP + Orthophosphate + Malonyl-CoA (R00742, EC 6.4.1.2). Catalysed by acetyl-CoA carboxylase, biotin carboxylase subunit: H70357_25005; acetyl-CoA carboxylase carboxyl transferase subunit alpha: H70357_11190; acetyl-CoA carboxylase biotin carboxyl carrier protein: H70357_25010.
- Acetoacetyl-CoA => Acetyl-CoA. 2 Acetyl-CoA <=> CoA + Acetoacetyl-CoA (R00238, EC 2.3.1.9). Catalysed by acetyl-CoA C-acetyltransferase: H70357_17535, H70357_28080.
- CO2 => Formate. CO2 + Hydrogen <=> Formate (R12754, EC 1.17.98.5). Catalysed by formate dehydrogenase (hydrogenase) / hydrogen-dependent carbon dioxide reductase: H70357_16345; iron hydrogenase HydA2: H70357_16355; FeS-containing electron transfer protein: H70357_16350, H70357_16360.
- Formate + Tetrahydrofolate => 10-Formyltetrahydrofolate. Tetrahydrofolate + Formate + ATP <=> ADP + Orthophosphate + 10-Formyltetrahydrofolate (R00943, EC 6.3.4.3). Catalysed by formate--tetrahydrofolate ligase: H70357_33150.
- 10-Formyltetrahydrofolate => 5,10-Methenyltetrahydrofolate. 5,10-Methenyltetrahydrofolate + H2O <=> 10-Formyltetrahydrofolate + H+ (R01655, EC 3.5.4.9). Catalysed by methylenetetrahydrofolate dehydrogenase (NADP+) / methenyltetrahydrofolate cyclohydrolase: H70357_24980.
- 5,10-Methenyltetrahydrofolate => 5,10-Methylenetetrahydrofolate. 5,10-Methylenetetrahydrofolate + NADP+ <=> 5,10-Methenyltetrahydrofolate + NADPH (R01220, EC 1.5.1.5). Catalysed by methylenetetrahydrofolate dehydrogenase (NADP+) / methenyltetrahydrofolate cyclohydrolase: H70357_24980.
- Acetate => Acetyl-CoA. ATP + Acetate + CoA <=> AMP + Diphosphate + Acetyl-CoA (R00235, EC 6.2.1.1). Catalysed by acetyl-CoA synthetase: H70357_04200, H70357_14840.

## Modules complete in this genome
- Phosphate acetyltransferase-acetate kinase pathway, acetyl-CoA => acetate (M00579)
